AGORA 1.03 Dermacoccus nishinomiyaensis: Fatty acid oxidation
Organism: Dermacoccus nishinomiyaensis
9 reactions and 8 genes.

1. acetyl-CoA C-acyltransferase (butanoyl-CoA) (r), EC 2.3.1.16, 2.3.1.9
   Acetyl-CoA + Butanoyl-CoA <-> 3-Oxohexanoyl-CoA + CoA  (cytosol)
   Genes: (g.244937.CDS.2223 or g.244937.CDS.1277 or g.244937.CDS.1283 or g.244937.CDS.74) or (g.244937.CDS.74 or g.244937.CDS.1277 or g.244937.CDS.2223)

2. acetyl-CoA C-acyltransferase (hexanoyl-CoA) (r), EC 2.3.1.9
   Acetyl-CoA + Hexanoyl-CoA (n-C6:0CoA) <-> 3-Oxooctanoyl-CoA + CoA  (cytosol)
   Genes: g.244937.CDS.2223 or g.244937.CDS.1277 or g.244937.CDS.74 or g.244937.CDS.1283

3. acetyl-CoA C-acyltransferase (octanoyl-CoA) (r), EC 2.3.1.16, 2.3.1.9
   Acetyl-CoA + Octanoyl-CoA (n-C8:0CoA) <-> 3-Oxodecanoyl-CoA + CoA  (cytosol)
   Genes: g.244937.CDS.2223 or g.244937.CDS.1277 or g.244937.CDS.1283 or g.244937.CDS.74

4. acetyl-CoA C-acyltransferase (decanoyl-CoA) (r), EC 2.3.1.9
   Acetyl-CoA + Decanoyl-CoA (n-C10:0CoA) <-> 3-Oxododecanoyl-CoA + CoA  (cytosol)
   Genes: g.244937.CDS.1277 or g.244937.CDS.2223 or g.244937.CDS.1283 or g.244937.CDS.74

5. acetyl-CoA C-acyltransferase (dodecanoyl-CoA) (r), EC 2.3.1.16, 2.3.1.9
   Acetyl-CoA + Dodecanoyl-CoA (n-C12:0CoA) <-> 3-Oxotetradecanoyl-CoA + CoA  (cytosol)
   Genes: g.244937.CDS.1277 or g.244937.CDS.2223 or g.244937.CDS.74 or g.244937.CDS.1283

6. acetyl-CoA C-acyltransferase (tetradecanoyl-CoA) (r), EC 2.3.1.155, 2.3.1.16, 2.3.1.9
   Acetyl-CoA + Tetradecanoyl-CoA (n-C14:0CoA) <-> 3-oxopalmitoyl-CoA(4-) + CoA  (cytosol)
   Genes: g.244937.CDS.1283 or g.244937.CDS.74 or g.244937.CDS.1277 or g.244937.CDS.2223

7. Acetyl Coenzyme A Carboxylase, EC 6.4.1.2
   Acetyl-CoA + ATP + Bicarbonate -> ADP + H+ + Malonyl-CoA + phosphate  (cytosol)
   Genes: g.244937.CDS.459

8. Malonyl Coenzyme A-Acp Transacylase, EC 2.3.1.-, 2.3.1.0, 2.3.1.39
   acyl carrier protein + Malonyl-CoA <-> CoA + Malonyl-[acyl-carrier protein]  (cytosol)
   Genes: g.244937.CDS.1793

9. Acetyl Coenzyme A Acp Transacylase, EC 2.3.1.-, 2.3.1.179, 2.3.1.180
   acyl carrier protein + Acetyl-CoA <-> Acetyl-ACP + CoA  (cytosol)
   Genes: g.244937.CDS.1286 and g.244937.CDS.1197

Genes: g.244937.CDS.2223, g.244937.CDS.1277, g.244937.CDS.1283, g.244937.CDS.74, g.244937.CDS.459, g.244937.CDS.1286, g.244937.CDS.1197, g.244937.CDS.1793